One subsystem of all_models_refined (auz107/DS_Lab), a genome-scale metabolic model of Chlamydomonas reinhardtii: 348 reactions and 49 genes (part 4 of 4).

reaction | equation | compartment | EC | gene rule | PMID
acyl-CoA: diacylglycerol acyltransferase (18:4(5Z,9Z,12Z,15Z)) | 1,2-Diacyl-sn-glycerol (1,2-di-(9Z)-octadecenoyl, 18:1(9Z)/18:1(9Z)) + coniferonyl-coa → CoA + Triacylglycerol (18:1(9Z)/18:1(9Z)/18:4(5Z,9Z,12Z,15Z)) | cytosol | - | CRv4_Au5.s1.g1886.t1 or CRv4_Au5.s12.g4218.t1 or CRv4_Au5.s3.g11242.t1 | -
triacylglycerol acylhydrolase (18:1(9Z)/18:1(9Z)/18:4(5Z,9Z,12Z,15Z)) | H2O + Triacylglycerol (18:1(9Z)/18:1(9Z)/18:4(5Z,9Z,12Z,15Z)) → 1,2-Diacyl-sn-glycerol (1,2-di-(9Z)-octadecenoyl, 18:1(9Z)/18:1(9Z)) + coniferonic acid (18:4(5Z,9Z,12Z,15Z)) | cytosol | - | CRv4_Au5.s1.g1020.t1 or CRv4_Au5.s1.g2116.t1 or CRv4_Au5.s14.g5292.t1 or CRv4_Au5.s14.g5372.t1 or CRv4_Au5.s2.g9351.t1 or CRv4_Au5.s3.g11014.t1 or CRv4_Au5.s5.g12039.t1 or CRv4_Au5.s6.g12901.t1 or CRv4_Au5.s7.g13939.t1 or CRv4_Au5.s27.g10015.t1 | -
betaine lipid synthase (3-amino-3-carboxypropyltransferase) (18:1(9Z)/18:1(9Z)) | 1,2-Diacyl-sn-glycerol (1,2-di-(9Z)-octadecenoyl, 18:1(9Z)/18:1(9Z)) + S-Adenosyl-L-methionine → 5-Methylthioadenosine + diacylglycerolhomoserine (18:1(9Z)/18:1(9Z)) + H+ | cytosol | - | CRv4_Au5.s7.g13919.t1 | -
betaine lipid synthase (trimethylase) (18:1(9Z)/18:1(9Z)) | 3 S-Adenosyl-L-methionine + diacylglycerolhomoserine (18:1(9Z)/18:1(9Z)) → 3 S-Adenosyl-L-homocysteine + diacylglyceryl-N,N,N-trimethylhomoserine (18:1(9Z)/18:1(9Z)) + 3 H+ | cytosol | - | CRv4_Au5.s7.g13919.t1 | -
oleate desaturase (18:1(9Z)/18:2(9Z,12Z)) (DGTS) | diacylglyceryl-N,N,N-trimethylhomoserine (18:1(9Z)/18:1(9Z)) + 2 NADH + O2 → diacylglyceryl-N,N,N-trimethylhomoserine (18:1(9Z)/18:2(9Z,12Z)) + 2 H2O + 2 NAD+ | cytosol | - | CRv4_Au5.s13.g4859.t1 or CRv4_Au5.s13.g4871.t1 or CRv4_Au5.s17.g7267.t1 | -
delta5 desaturase (18:1(9Z)/18:3(5Z,9Z,12Z)) (DGTS) | diacylglyceryl-N,N,N-trimethylhomoserine (18:1(9Z)/18:2(9Z,12Z)) + 2 NADH + O2 → diacylglyceryl-N,N,N-trimethylhomoserine (18:1(9Z)/18:3(5Z,9Z,12Z)) + 2 H2O + 2 NAD+ | cytosol | - | CRv4_Au5.s10.g712.t1 or CRv4_Au5.s13.g4871.t1 or CRv4_Au5.s17.g7267.t1 | -
linoleate desaturase (18:1(9Z)/18:4(5Z,9Z,12Z,15Z)) (DGTS) | diacylglyceryl-N,N,N-trimethylhomoserine (18:1(9Z)/18:3(5Z,9Z,12Z)) + 2 NADH + O2 → diacylglyceryl-N,N,N-trimethylhomoserine (18:1(9Z)/18:4(5Z,9Z,12Z,15Z)) + 2 H2O + 2 NAD+ | cytosol | - | CRv4_Au5.s1.g1717.t1 or CRv4_Au5.s1.g1718.t1 or CRv4_Au5.s1.g1719.t1 or CRv4_Au5.s13.g4871.t1 or CRv4_Au5.s17.g7267.t1 | -
linoleate desaturase (18:2(9Z,12Z)/18:4(5Z,9Z,12Z,15Z)) | diacylglyceryl-N,N,N-trimethylhomoserine (18:1(9Z)/18:4(5Z,9Z,12Z,15Z)) + 2 NADH + O2 → diacylglyceryl-N,N,N-trimethylhomoserine (18:2(9Z,12Z)/18:4(5Z,9Z,12Z,15Z)) + 2 H2O + 2 NAD+ | cytosol | - | CRv4_Au5.s1.g1717.t1 or CRv4_Au5.s1.g1718.t1 or CRv4_Au5.s1.g1719.t1 or CRv4_Au5.s13.g4871.t1 or CRv4_Au5.s17.g7267.t1 | -
linoleate desaturase (18:3(9Z,12Z,15Z)/18:4(5Z,9Z,12Z,15Z)) | diacylglyceryl-N,N,N-trimethylhomoserine (18:2(9Z,12Z)/18:4(5Z,9Z,12Z,15Z)) + 2 NADH + O2 → diacylglyceryl-N,N,N-trimethylhomoserine (18:3(9Z,12Z,15Z)/18:4(5Z,9Z,12Z,15Z)) + 2 H2O + 2 NAD+ | cytosol | - | CRv4_Au5.s1.g1717.t1 or CRv4_Au5.s1.g1718.t1 or CRv4_Au5.s1.g1719.t1 or CRv4_Au5.s13.g4871.t1 or CRv4_Au5.s17.g7267.t1 | -
oleate desaturase (18:2(9Z,12Z)/18:3(5Z,9Z,12Z)) (DGTS) | diacylglyceryl-N,N,N-trimethylhomoserine (18:1(9Z)/18:3(5Z,9Z,12Z)) + 2 NADH + O2 → diacylglyceryl-N,N,N-trimethylhomoserine (18:2(9Z,12Z)/18:3(5Z,9Z,12Z)) + 2 H2O + 2 NAD+ | cytosol | - | CRv4_Au5.s13.g4859.t1 or CRv4_Au5.s13.g4871.t1 or CRv4_Au5.s17.g7267.t1 | -
oleate desaturase (18:2(9Z,12Z)/18:4(5Z,9Z,12Z,15Z)) | diacylglyceryl-N,N,N-trimethylhomoserine (18:2(9Z,12Z)/18:3(5Z,9Z,12Z)) + 2 NADH + O2 → diacylglyceryl-N,N,N-trimethylhomoserine (18:2(9Z,12Z)/18:4(5Z,9Z,12Z,15Z)) + 2 H2O + 2 NAD+ | cytosol | - | CRv4_Au5.s13.g4859.t1 or CRv4_Au5.s13.g4871.t1 or CRv4_Au5.s17.g7267.t1 | -
linoleate desaturase (18:3(9Z,12Z,15Z)/18:3(5Z,9Z,12Z)) | diacylglyceryl-N,N,N-trimethylhomoserine (18:2(9Z,12Z)/18:3(5Z,9Z,12Z)) + 2 NADH + O2 → diacylglyceryl-N,N,N-trimethylhomoserine (18:3(9Z,12Z,15Z)/18:3(5Z,9Z,12Z)) + 2 H2O + 2 NAD+ | cytosol | - | CRv4_Au5.s1.g1717.t1 or CRv4_Au5.s1.g1718.t1 or CRv4_Au5.s1.g1719.t1 or CRv4_Au5.s13.g4871.t1 or CRv4_Au5.s17.g7267.t1 | -
linoleate desaturase (18:3(9Z,12Z,15Z)/18:4(5Z,9Z,12Z,15Z)) | diacylglyceryl-N,N,N-trimethylhomoserine (18:3(9Z,12Z,15Z)/18:3(5Z,9Z,12Z)) + 2 NADH + O2 → diacylglyceryl-N,N,N-trimethylhomoserine (18:3(9Z,12Z,15Z)/18:4(5Z,9Z,12Z,15Z)) + 2 H2O + 2 NAD+ | cytosol | - | CRv4_Au5.s1.g1717.t1 or CRv4_Au5.s1.g1718.t1 or CRv4_Au5.s1.g1719.t1 or CRv4_Au5.s13.g4871.t1 or CRv4_Au5.s17.g7267.t1 | -
oleate desaturase (18:2(9Z,12Z)/18:2(9Z,12Z)) | diacylglyceryl-N,N,N-trimethylhomoserine (18:1(9Z)/18:2(9Z,12Z)) + 2 NADH + O2 → diacylglyceryl-N,N,N-trimethylhomoserine (18:2(9Z,12Z)/18:2(9Z,12Z)) + 2 H2O + 2 NAD+ | cytosol | - | CRv4_Au5.s13.g4859.t1 or CRv4_Au5.s13.g4871.t1 or CRv4_Au5.s17.g7267.t1 | -
delta5 desaturase (18:2(9Z,12Z)/18:3(5Z,9Z,12Z)) | diacylglyceryl-N,N,N-trimethylhomoserine (18:2(9Z,12Z)/18:2(9Z,12Z)) + 2 NADH + O2 → diacylglyceryl-N,N,N-trimethylhomoserine (18:2(9Z,12Z)/18:3(5Z,9Z,12Z)) + 2 H2O + 2 NAD+ | cytosol | - | CRv4_Au5.s10.g712.t1 or CRv4_Au5.s13.g4871.t1 or CRv4_Au5.s17.g7267.t1 | -
oleate desaturase (18:2(9Z,12Z)/18:1(9Z)) | diacylglyceryl-N,N,N-trimethylhomoserine (18:1(9Z)/18:1(9Z)) + 2 NADH + O2 → diacylglyceryl-N,N,N-trimethylhomoserine (18:2(9Z,12Z)/18:1(9Z)) + 2 H2O + 2 NAD+ | cytosol | - | CRv4_Au5.s13.g4859.t1 or CRv4_Au5.s13.g4871.t1 or CRv4_Au5.s17.g7267.t1 | -
oleate desaturase (18:2(9Z,12Z)/18:2(9Z,12Z)) | diacylglyceryl-N,N,N-trimethylhomoserine (18:2(9Z,12Z)/18:1(9Z)) + 2 NADH + O2 → diacylglyceryl-N,N,N-trimethylhomoserine (18:2(9Z,12Z)/18:2(9Z,12Z)) + 2 H2O + 2 NAD+ | cytosol | - | CRv4_Au5.s13.g4859.t1 or CRv4_Au5.s13.g4871.t1 or CRv4_Au5.s17.g7267.t1 | -
linoleate desaturase (18:3(9Z,12Z,15Z)/18:1(9Z)) | diacylglyceryl-N,N,N-trimethylhomoserine (18:2(9Z,12Z)/18:1(9Z)) + 2 NADH + O2 → diacylglyceryl-N,N,N-trimethylhomoserine (18:3(9Z,12Z,15Z)/18:1(9Z)) + 2 H2O + 2 NAD+ | cytosol | - | CRv4_Au5.s1.g1717.t1 or CRv4_Au5.s1.g1718.t1 or CRv4_Au5.s1.g1719.t1 or CRv4_Au5.s13.g4871.t1 or CRv4_Au5.s17.g7267.t1 | -
1,2-diacyl-sn-glycerol acylhydrolase (18:1(9Z)/18:1(9Z)) | 1,2-Diacyl-sn-glycerol (1,2-di-(9Z)-octadecenoyl, 18:1(9Z)/18:1(9Z)) + H2O → H+ + 1-monoacylglycerol (18:1(9Z)) + octadecenoate (18:1(9Z)) | cytosol | - | CRv4_Au5.s1.g1020.t1 or CRv4_Au5.s1.g2116.t1 or CRv4_Au5.s14.g5292.t1 or CRv4_Au5.s14.g5372.t1 or CRv4_Au5.s2.g9351.t1 or CRv4_Au5.s3.g11014.t1 or CRv4_Au5.s5.g12039.t1 or CRv4_Au5.s6.g12901.t1 or CRv4_Au5.s7.g13939.t1 or CRv4_Au5.s27.g10015.t1 | -
diacylglycerol kinase (18:1(9Z)/18:1(9Z)) | 1,2-Diacyl-sn-glycerol (1,2-di-(9Z)-octadecenoyl, 18:1(9Z)/18:1(9Z)) + ATP → ADP + H+ + 1,2-di-(9Z)-octadecenoyl-sn-glycerol 3-phosphate | cytosol | - | CRv4_Au5.s7.g13684.t1 | -
phospholipid: diacylglycerol acyltransferase (18:1(9Z)) | 1,2-Diacyl-sn-glycerol (1-hexadecanoyl,2-(11Z)-octadecenoyl, 16:0/18:1(11Z)) + 1,2-di-(9Z)-octadecenoyl-sn-glycerol 3-phosphate → 1-octadec-9-enoyl-sn-glycerol 3-phosphate + Triacylglycerol (16:0/18:1(11Z)/18:1(9Z)) | cytosol | - | CRv4_Au5.s2.g8928.t1 | -
phospholipid: diacylglycerol acyltransferase (18:1(9Z)) | 1,2-Diacyl-sn-glycerol (1-hexadecanoyl,2-(9Z)-octadecenoyl, 16:0/18:1(9Z)) + 1,2-di-(9Z)-octadecenoyl-sn-glycerol 3-phosphate → 1-octadec-9-enoyl-sn-glycerol 3-phosphate + Triacylglycerol (16:0/18:1(9Z)/18:1(9Z)) | cytosol | - | CRv4_Au5.s2.g8928.t1 | -
phospholipid: diacylglycerol acyltransferase (18:1(9Z)) | 1,2-Diacyl-sn-glycerol (1-octadecanoyl,2-(9Z)-octadecenoyl, 18:0/18:1(9Z)) + 1,2-di-(9Z)-octadecenoyl-sn-glycerol 3-phosphate → 1-octadec-9-enoyl-sn-glycerol 3-phosphate + Triacylglycerol (18:0/18:1(9Z)/18:1(9Z)) | cytosol | - | CRv4_Au5.s2.g8928.t1 | -
phospholipid: diacylglycerol acyltransferase (18:1(9Z)) | 1,2-Diacyl-sn-glycerol (1,2-di-(11Z)-octadecenoyl, 18:1(11Z)/18:1(11Z)) + 1,2-di-(9Z)-octadecenoyl-sn-glycerol 3-phosphate → 1-octadec-9-enoyl-sn-glycerol 3-phosphate + Triacylglycerol (18:1(11Z)/18:1(11Z)/18:1(9Z)) | cytosol | - | CRv4_Au5.s2.g8928.t1 | -
phospholipid: diacylglycerol acyltransferase (18:1(9Z)) | 1,2-Diacyl-sn-glycerol (1-(11Z)-octadecenoyl,2-(9Z)-octadecenoyl, 18:1(11Z)/18:1(9Z)) + 1,2-di-(9Z)-octadecenoyl-sn-glycerol 3-phosphate → 1-octadec-9-enoyl-sn-glycerol 3-phosphate + Triacylglycerol (18:1(11Z)/18:1(9Z)/18:1(9Z)) | cytosol | - | CRv4_Au5.s2.g8928.t1 | -
phospholipid: diacylglycerol acyltransferase (18:1(9Z)) | 1,2-Diacyl-sn-glycerol (1-(9Z)-octadecenoyl,2-(11Z)-octadecenoyl, 18:1(9Z)/18:1(11Z)) + 1,2-di-(9Z)-octadecenoyl-sn-glycerol 3-phosphate → 1-octadec-9-enoyl-sn-glycerol 3-phosphate + Triacylglycerol (18:1(9Z)/18:1(11Z)/18:1(9Z)) | cytosol | - | CRv4_Au5.s2.g8928.t1 | -
phospholipid: diacylglycerol acyltransferase (18:1(9Z)) | 1,2-Diacyl-sn-glycerol (1,2-di-(9Z)-octadecenoyl, 18:1(9Z)/18:1(9Z)) + 1,2-di-(9Z)-octadecenoyl-sn-glycerol 3-phosphate → 1-octadec-9-enoyl-sn-glycerol 3-phosphate + Triacylglycerol (18:1(9Z)/18:1(9Z)/18:1(9Z)) | cytosol | - | CRv4_Au5.s2.g8928.t1 | -
phospholipid: diacylglycerol acyltransferase (16:0) | 1,2-Diacyl-sn-glycerol (1,2-di-(9Z)-octadecenoyl, 18:1(9Z)/18:1(9Z)) + 1-(11Z)-octadecenoyl,2-hexadecanoyl-sn-glycerol 3-phosphate → 1-octadec-11-enoyl-sn-glycerol 3-phosphate + Triacylglycerol (18:1(9Z)/18:1(9Z)/16:0) | cytosol | - | CRv4_Au5.s2.g8928.t1 | -
phospholipid: diacylglycerol acyltransferase (16:0) | 1,2-Diacyl-sn-glycerol (1,2-di-(9Z)-octadecenoyl, 18:1(9Z)/18:1(9Z)) + 1-(9Z)-octadecenoyl,2-hexadecanoyl-sn-glycerol 3-phosphate → 1-octadec-9-enoyl-sn-glycerol 3-phosphate + Triacylglycerol (18:1(9Z)/18:1(9Z)/16:0) | cytosol | - | CRv4_Au5.s2.g8928.t1 | -
phospholipid: diacylglycerol acyltransferase (18:1(11Z)) | 1,2-Diacyl-sn-glycerol (1,2-di-(9Z)-octadecenoyl, 18:1(9Z)/18:1(9Z)) + 1-hexadecanoyl,2-(11Z)-octadecenoyl-sn-glycerol 3-phosphate → 1-hexadecanoyl-sn-glycerol 3-phosphate + Triacylglycerol (18:1(9Z)/18:1(9Z)/18:1(11Z)) | cytosol | - | CRv4_Au5.s2.g8928.t1 | -
1-hexadecanoyl-sn-glycerol 3-phosphate O-acyltransferase ((9Z)-C18:1) (CoA substrate) | 1-hexadecanoyl-sn-glycerol 3-phosphate + (9Z)-octadecenoyl-coa → CoA + 1-hexadecanoyl,2-(9Z)-octadecenoyl-sn-glycerol 3-phosphate | cytosol | - | CRv4_Au5.s2.g9504.t1 | -
phosphatidate phosphatase (16:0/18:1(9Z)) | H2O + 1-hexadecanoyl,2-(9Z)-octadecenoyl-sn-glycerol 3-phosphate → 1,2-Diacyl-sn-glycerol (1-hexadecanoyl,2-(9Z)-octadecenoyl, 16:0/18:1(9Z)) + Phosphate | cytosol | - | - | -
diacylglycerol kinase (16:0/18:1(9Z)) | 1,2-Diacyl-sn-glycerol (1-hexadecanoyl,2-(9Z)-octadecenoyl, 16:0/18:1(9Z)) + ATP → ADP + H+ + 1-hexadecanoyl,2-(9Z)-octadecenoyl-sn-glycerol 3-phosphate | cytosol | - | CRv4_Au5.s7.g13684.t1 | -
phospholipid: diacylglycerol acyltransferase (18:1(9Z)) | 1,2-Diacyl-sn-glycerol (1-hexadecanoyl,2-(11Z)-octadecenoyl, 16:0/18:1(11Z)) + 1-hexadecanoyl,2-(9Z)-octadecenoyl-sn-glycerol 3-phosphate → 1-hexadecanoyl-sn-glycerol 3-phosphate + Triacylglycerol (16:0/18:1(11Z)/18:1(9Z)) | cytosol | - | CRv4_Au5.s2.g8928.t1 | -
phospholipid: diacylglycerol acyltransferase (18:1(9Z)) | 1,2-Diacyl-sn-glycerol (1-hexadecanoyl,2-(9Z)-octadecenoyl, 16:0/18:1(9Z)) + 1-hexadecanoyl,2-(9Z)-octadecenoyl-sn-glycerol 3-phosphate → 1-hexadecanoyl-sn-glycerol 3-phosphate + Triacylglycerol (16:0/18:1(9Z)/18:1(9Z)) | cytosol | - | CRv4_Au5.s2.g8928.t1 | -
phospholipid: diacylglycerol acyltransferase (18:1(9Z)) | 1,2-Diacyl-sn-glycerol (1-octadecanoyl,2-(9Z)-octadecenoyl, 18:0/18:1(9Z)) + 1-hexadecanoyl,2-(9Z)-octadecenoyl-sn-glycerol 3-phosphate → 1-hexadecanoyl-sn-glycerol 3-phosphate + Triacylglycerol (18:0/18:1(9Z)/18:1(9Z)) | cytosol | - | CRv4_Au5.s2.g8928.t1 | -
phospholipid: diacylglycerol acyltransferase (18:1(9Z)) | 1,2-Diacyl-sn-glycerol (1,2-di-(11Z)-octadecenoyl, 18:1(11Z)/18:1(11Z)) + 1-hexadecanoyl,2-(9Z)-octadecenoyl-sn-glycerol 3-phosphate → 1-hexadecanoyl-sn-glycerol 3-phosphate + Triacylglycerol (18:1(11Z)/18:1(11Z)/18:1(9Z)) | cytosol | - | CRv4_Au5.s2.g8928.t1 | -
phospholipid: diacylglycerol acyltransferase (18:1(9Z)) | 1,2-Diacyl-sn-glycerol (1-(11Z)-octadecenoyl,2-(9Z)-octadecenoyl, 18:1(11Z)/18:1(9Z)) + 1-hexadecanoyl,2-(9Z)-octadecenoyl-sn-glycerol 3-phosphate → 1-hexadecanoyl-sn-glycerol 3-phosphate + Triacylglycerol (18:1(11Z)/18:1(9Z)/18:1(9Z)) | cytosol | - | CRv4_Au5.s2.g8928.t1 | -
phospholipid: diacylglycerol acyltransferase (18:1(9Z)) | 1,2-Diacyl-sn-glycerol (1-(9Z)-octadecenoyl,2-(11Z)-octadecenoyl, 18:1(9Z)/18:1(11Z)) + 1-hexadecanoyl,2-(9Z)-octadecenoyl-sn-glycerol 3-phosphate → 1-hexadecanoyl-sn-glycerol 3-phosphate + Triacylglycerol (18:1(9Z)/18:1(11Z)/18:1(9Z)) | cytosol | - | CRv4_Au5.s2.g8928.t1 | -
phospholipid: diacylglycerol acyltransferase (18:1(9Z)) | 1,2-Diacyl-sn-glycerol (1,2-di-(9Z)-octadecenoyl, 18:1(9Z)/18:1(9Z)) + 1-hexadecanoyl,2-(9Z)-octadecenoyl-sn-glycerol 3-phosphate → 1-hexadecanoyl-sn-glycerol 3-phosphate + Triacylglycerol (18:1(9Z)/18:1(9Z)/18:1(9Z)) | cytosol | - | CRv4_Au5.s2.g8928.t1 | -
phospholipid: diacylglycerol acyltransferase (16:0) | 1,2-Diacyl-sn-glycerol (1-hexadecanoyl,2-(9Z)-octadecenoyl, 16:0/18:1(9Z)) + 1-(11Z)-octadecenoyl,2-hexadecanoyl-sn-glycerol 3-phosphate → 1-octadec-11-enoyl-sn-glycerol 3-phosphate + Triacylglycerol (16:0/18:1(9Z)/16:0) | cytosol | - | CRv4_Au5.s2.g8928.t1 | -
phospholipid: diacylglycerol acyltransferase (16:0) | 1,2-Diacyl-sn-glycerol (1-hexadecanoyl,2-(9Z)-octadecenoyl, 16:0/18:1(9Z)) + 1-(9Z)-octadecenoyl,2-hexadecanoyl-sn-glycerol 3-phosphate → 1-octadec-9-enoyl-sn-glycerol 3-phosphate + Triacylglycerol (16:0/18:1(9Z)/16:0) | cytosol | - | CRv4_Au5.s2.g8928.t1 | -
phospholipid: diacylglycerol acyltransferase (18:1(11Z)) | 1,2-Diacyl-sn-glycerol (1-hexadecanoyl,2-(9Z)-octadecenoyl, 16:0/18:1(9Z)) + 1-hexadecanoyl,2-(11Z)-octadecenoyl-sn-glycerol 3-phosphate → 1-hexadecanoyl-sn-glycerol 3-phosphate + Triacylglycerol (16:0/18:1(9Z)/18:1(11Z)) | cytosol | - | CRv4_Au5.s2.g8928.t1 | -
phospholipid: diacylglycerol acyltransferase (18:1(11Z)) | 1,2-Diacyl-sn-glycerol (1-hexadecanoyl,2-(9Z)-octadecenoyl, 16:0/18:1(9Z)) + 1-(11Z)-octadecenoyl,2-(11Z)-octadecenoyl-sn-glycerol 3-phosphate → 1-octadec-11-enoyl-sn-glycerol 3-phosphate + Triacylglycerol (16:0/18:1(9Z)/18:1(11Z)) | cytosol | - | CRv4_Au5.s2.g8928.t1 | -
phospholipid: diacylglycerol acyltransferase (18:1(11Z)) | 1,2-Diacyl-sn-glycerol (1-hexadecanoyl,2-(9Z)-octadecenoyl, 16:0/18:1(9Z)) + 1-(9Z)-octadecenoyl,2-(11Z)-octadecenoyl-sn-glycerol 3-phosphate → 1-octadec-9-enoyl-sn-glycerol 3-phosphate + Triacylglycerol (16:0/18:1(9Z)/18:1(11Z)) | cytosol | - | CRv4_Au5.s2.g8928.t1 | -
phospholipid: diacylglycerol acyltransferase (18:1(9Z)) | 1,2-Diacyl-sn-glycerol (1-hexadecanoyl,2-(9Z)-octadecenoyl, 16:0/18:1(9Z)) + 1-octadecanoyl,2-(9Z)-octadecenoyl-sn-glycerol 3-phosphate → 1-octadecanoyl-sn-glycerol 3-phosphate + Triacylglycerol (16:0/18:1(9Z)/18:1(9Z)) | cytosol | - | CRv4_Au5.s2.g8928.t1 | -
1-octadecanoyl-sn-glycerol 3-phosphate O-acyltransferase ((9Z)-C18:1) (CoA substrate) | 1-octadecanoyl-sn-glycerol 3-phosphate + (9Z)-octadecenoyl-coa → CoA + 1-octadecanoyl,2-(9Z)-octadecenoyl-sn-glycerol 3-phosphate | cytosol | - | CRv4_Au5.s2.g9504.t1 | -
phosphatidate phosphatase (18:0/18:1(9Z)) | H2O + 1-octadecanoyl,2-(9Z)-octadecenoyl-sn-glycerol 3-phosphate → 1,2-Diacyl-sn-glycerol (1-octadecanoyl,2-(9Z)-octadecenoyl, 18:0/18:1(9Z)) + Phosphate | cytosol | - | - | -
diacylglycerol kinase (18:0/18:1(9Z)) | 1,2-Diacyl-sn-glycerol (1-octadecanoyl,2-(9Z)-octadecenoyl, 18:0/18:1(9Z)) + ATP → ADP + H+ + 1-octadecanoyl,2-(9Z)-octadecenoyl-sn-glycerol 3-phosphate | cytosol | - | CRv4_Au5.s7.g13684.t1 | -
phospholipid: diacylglycerol acyltransferase (18:1(9Z)) | 1,2-Diacyl-sn-glycerol (1-hexadecanoyl,2-(11Z)-octadecenoyl, 16:0/18:1(11Z)) + 1-octadecanoyl,2-(9Z)-octadecenoyl-sn-glycerol 3-phosphate → 1-octadecanoyl-sn-glycerol 3-phosphate + Triacylglycerol (16:0/18:1(11Z)/18:1(9Z)) | cytosol | - | CRv4_Au5.s2.g8928.t1 | -
phospholipid: diacylglycerol acyltransferase (18:1(9Z)) | 1,2-Diacyl-sn-glycerol (1-octadecanoyl,2-(9Z)-octadecenoyl, 18:0/18:1(9Z)) + 1-octadecanoyl,2-(9Z)-octadecenoyl-sn-glycerol 3-phosphate → 1-octadecanoyl-sn-glycerol 3-phosphate + Triacylglycerol (18:0/18:1(9Z)/18:1(9Z)) | cytosol | - | CRv4_Au5.s2.g8928.t1 | -
phospholipid: diacylglycerol acyltransferase (18:1(9Z)) | 1,2-Diacyl-sn-glycerol (1,2-di-(11Z)-octadecenoyl, 18:1(11Z)/18:1(11Z)) + 1-octadecanoyl,2-(9Z)-octadecenoyl-sn-glycerol 3-phosphate → 1-octadecanoyl-sn-glycerol 3-phosphate + Triacylglycerol (18:1(11Z)/18:1(11Z)/18:1(9Z)) | cytosol | - | CRv4_Au5.s2.g8928.t1 | -
phospholipid: diacylglycerol acyltransferase (18:1(9Z)) | 1,2-Diacyl-sn-glycerol (1-(11Z)-octadecenoyl,2-(9Z)-octadecenoyl, 18:1(11Z)/18:1(9Z)) + 1-octadecanoyl,2-(9Z)-octadecenoyl-sn-glycerol 3-phosphate → 1-octadecanoyl-sn-glycerol 3-phosphate + Triacylglycerol (18:1(11Z)/18:1(9Z)/18:1(9Z)) | cytosol | - | CRv4_Au5.s2.g8928.t1 | -
phospholipid: diacylglycerol acyltransferase (18:1(9Z)) | 1,2-Diacyl-sn-glycerol (1-(9Z)-octadecenoyl,2-(11Z)-octadecenoyl, 18:1(9Z)/18:1(11Z)) + 1-octadecanoyl,2-(9Z)-octadecenoyl-sn-glycerol 3-phosphate → 1-octadecanoyl-sn-glycerol 3-phosphate + Triacylglycerol (18:1(9Z)/18:1(11Z)/18:1(9Z)) | cytosol | - | CRv4_Au5.s2.g8928.t1 | -
phospholipid: diacylglycerol acyltransferase (18:1(9Z)) | 1,2-Diacyl-sn-glycerol (1,2-di-(9Z)-octadecenoyl, 18:1(9Z)/18:1(9Z)) + 1-octadecanoyl,2-(9Z)-octadecenoyl-sn-glycerol 3-phosphate → 1-octadecanoyl-sn-glycerol 3-phosphate + Triacylglycerol (18:1(9Z)/18:1(9Z)/18:1(9Z)) | cytosol | - | CRv4_Au5.s2.g8928.t1 | -
phospholipid: diacylglycerol acyltransferase (16:0) | 1,2-Diacyl-sn-glycerol (1-octadecanoyl,2-(9Z)-octadecenoyl, 18:0/18:1(9Z)) + 1-(11Z)-octadecenoyl,2-hexadecanoyl-sn-glycerol 3-phosphate → 1-octadec-11-enoyl-sn-glycerol 3-phosphate + Triacylglycerol (18:0/18:1(9Z)/16:0) | cytosol | - | CRv4_Au5.s2.g8928.t1 | -
phospholipid: diacylglycerol acyltransferase (16:0) | 1,2-Diacyl-sn-glycerol (1-octadecanoyl,2-(9Z)-octadecenoyl, 18:0/18:1(9Z)) + 1-(9Z)-octadecenoyl,2-hexadecanoyl-sn-glycerol 3-phosphate → 1-octadec-9-enoyl-sn-glycerol 3-phosphate + Triacylglycerol (18:0/18:1(9Z)/16:0) | cytosol | - | CRv4_Au5.s2.g8928.t1 | -
phospholipid: diacylglycerol acyltransferase (18:1(11Z)) | 1,2-Diacyl-sn-glycerol (1-octadecanoyl,2-(9Z)-octadecenoyl, 18:0/18:1(9Z)) + 1-hexadecanoyl,2-(11Z)-octadecenoyl-sn-glycerol 3-phosphate → 1-hexadecanoyl-sn-glycerol 3-phosphate + Triacylglycerol (18:0/18:1(9Z)/18:1(11Z)) | cytosol | - | CRv4_Au5.s2.g8928.t1 | -
phospholipid: diacylglycerol acyltransferase (18:1(11Z)) | 1,2-Diacyl-sn-glycerol (1-octadecanoyl,2-(9Z)-octadecenoyl, 18:0/18:1(9Z)) + 1-(11Z)-octadecenoyl,2-(11Z)-octadecenoyl-sn-glycerol 3-phosphate → 1-octadec-11-enoyl-sn-glycerol 3-phosphate + Triacylglycerol (18:0/18:1(9Z)/18:1(11Z)) | cytosol | - | CRv4_Au5.s2.g8928.t1 | -
phospholipid: diacylglycerol acyltransferase (18:1(11Z)) | 1,2-Diacyl-sn-glycerol (1-octadecanoyl,2-(9Z)-octadecenoyl, 18:0/18:1(9Z)) + 1-(9Z)-octadecenoyl,2-(11Z)-octadecenoyl-sn-glycerol 3-phosphate → 1-octadec-9-enoyl-sn-glycerol 3-phosphate + Triacylglycerol (18:0/18:1(9Z)/18:1(11Z)) | cytosol | - | CRv4_Au5.s2.g8928.t1 | -
phospholipid: diacylglycerol acyltransferase (18:1(11Z)) | 1,2-Diacyl-sn-glycerol (1,2-di-(9Z)-octadecenoyl, 18:1(9Z)/18:1(9Z)) + 1-(11Z)-octadecenoyl,2-(11Z)-octadecenoyl-sn-glycerol 3-phosphate → 1-octadec-11-enoyl-sn-glycerol 3-phosphate + Triacylglycerol (18:1(9Z)/18:1(9Z)/18:1(11Z)) | cytosol | - | CRv4_Au5.s2.g8928.t1 | -
phospholipid: diacylglycerol acyltransferase (18:1(11Z)) | 1,2-Diacyl-sn-glycerol (1,2-di-(9Z)-octadecenoyl, 18:1(9Z)/18:1(9Z)) + 1-(9Z)-octadecenoyl,2-(11Z)-octadecenoyl-sn-glycerol 3-phosphate → 1-octadec-9-enoyl-sn-glycerol 3-phosphate + Triacylglycerol (18:1(9Z)/18:1(9Z)/18:1(11Z)) | cytosol | - | CRv4_Au5.s2.g8928.t1 | -
phospholipid: diacylglycerol acyltransferase (18:1(9Z)) | 1,2-Diacyl-sn-glycerol (1,2-di-(9Z)-octadecenoyl, 18:1(9Z)/18:1(9Z)) + 1-(11Z)-octadecenoyl,2-(9Z)-octadecenoyl-sn-glycerol 3-phosphate → 1-octadec-11-enoyl-sn-glycerol 3-phosphate + Triacylglycerol (18:1(9Z)/18:1(9Z)/18:1(9Z)) | cytosol | - | CRv4_Au5.s2.g8928.t1 | -
phospholipid: diacylglycerol acyltransferase (18:1(11Z)) | 1,2-Diacyl-sn-glycerol (1,2-di-(11Z)-octadecenoyl, 18:1(11Z)/18:1(11Z)) + 1-(9Z)-octadecenoyl,2-(11Z)-octadecenoyl-sn-glycerol 3-phosphate → 1-octadec-9-enoyl-sn-glycerol 3-phosphate + Triacylglycerol (18:1(11Z)/18:1(11Z)/18:1(11Z)) | cytosol | - | CRv4_Au5.s2.g8928.t1 | -
phospholipid: diacylglycerol acyltransferase (18:1(11Z)) | 1,2-Diacyl-sn-glycerol (1-(11Z)-octadecenoyl,2-(9Z)-octadecenoyl, 18:1(11Z)/18:1(9Z)) + 1-(9Z)-octadecenoyl,2-(11Z)-octadecenoyl-sn-glycerol 3-phosphate → 1-octadec-9-enoyl-sn-glycerol 3-phosphate + Triacylglycerol (18:1(11Z)/18:1(9Z)/18:1(11Z)) | cytosol | - | CRv4_Au5.s2.g8928.t1 | -
phospholipid: diacylglycerol acyltransferase (18:1(11Z)) | 1,2-Diacyl-sn-glycerol (1-(9Z)-octadecenoyl,2-(11Z)-octadecenoyl, 18:1(9Z)/18:1(11Z)) + 1-(9Z)-octadecenoyl,2-(11Z)-octadecenoyl-sn-glycerol 3-phosphate → 1-octadec-9-enoyl-sn-glycerol 3-phosphate + Triacylglycerol (18:1(9Z)/18:1(11Z)/18:1(11Z)) | cytosol | - | CRv4_Au5.s2.g8928.t1 | -
phospholipid: diacylglycerol acyltransferase (16:0) | 1,2-Diacyl-sn-glycerol (1,2-di-(11Z)-octadecenoyl, 18:1(11Z)/18:1(11Z)) + 1-(9Z)-octadecenoyl,2-hexadecanoyl-sn-glycerol 3-phosphate → 1-octadec-9-enoyl-sn-glycerol 3-phosphate + Triacylglycerol (18:1(11Z)/18:1(11Z)/16:0) | cytosol | - | CRv4_Au5.s2.g8928.t1 | -
phospholipid: diacylglycerol acyltransferase (16:0) | 1,2-Diacyl-sn-glycerol (1-(11Z)-octadecenoyl,2-(9Z)-octadecenoyl, 18:1(11Z)/18:1(9Z)) + 1-(9Z)-octadecenoyl,2-hexadecanoyl-sn-glycerol 3-phosphate → 1-octadec-9-enoyl-sn-glycerol 3-phosphate + Triacylglycerol (18:1(11Z)/18:1(9Z)/16:0) | cytosol | - | CRv4_Au5.s2.g8928.t1 | -
phospholipid: diacylglycerol acyltransferase (18:1(11Z)) | 1,2-Diacyl-sn-glycerol (1-(9Z)-octadecenoyl,2-(11Z)-octadecenoyl, 18:1(9Z)/18:1(11Z)) + 1-hexadecanoyl,2-(11Z)-octadecenoyl-sn-glycerol 3-phosphate → 1-hexadecanoyl-sn-glycerol 3-phosphate + Triacylglycerol (18:1(9Z)/18:1(11Z)/18:1(11Z)) | cytosol | - | CRv4_Au5.s2.g8928.t1 | -
phospholipid: diacylglycerol acyltransferase (18:1(11Z)) | 1,2-Diacyl-sn-glycerol (1-(9Z)-octadecenoyl,2-(11Z)-octadecenoyl, 18:1(9Z)/18:1(11Z)) + 1-(11Z)-octadecenoyl,2-(11Z)-octadecenoyl-sn-glycerol 3-phosphate → 1-octadec-11-enoyl-sn-glycerol 3-phosphate + Triacylglycerol (18:1(9Z)/18:1(11Z)/18:1(11Z)) | cytosol | - | CRv4_Au5.s2.g8928.t1 | -
phospholipid: diacylglycerol acyltransferase (16:0) | 1,2-Diacyl-sn-glycerol (1-(11Z)-octadecenoyl,2-(9Z)-octadecenoyl, 18:1(11Z)/18:1(9Z)) + 1-(11Z)-octadecenoyl,2-hexadecanoyl-sn-glycerol 3-phosphate → 1-octadec-11-enoyl-sn-glycerol 3-phosphate + Triacylglycerol (18:1(11Z)/18:1(9Z)/16:0) | cytosol | - | CRv4_Au5.s2.g8928.t1 | -
phospholipid: diacylglycerol acyltransferase (18:1(11Z)) | 1,2-Diacyl-sn-glycerol (1-(11Z)-octadecenoyl,2-(9Z)-octadecenoyl, 18:1(11Z)/18:1(9Z)) + 1-hexadecanoyl,2-(11Z)-octadecenoyl-sn-glycerol 3-phosphate → 1-hexadecanoyl-sn-glycerol 3-phosphate + Triacylglycerol (18:1(11Z)/18:1(9Z)/18:1(11Z)) | cytosol | - | CRv4_Au5.s2.g8928.t1 | -
phospholipid: diacylglycerol acyltransferase (18:1(11Z)) | 1,2-Diacyl-sn-glycerol (1-(11Z)-octadecenoyl,2-(9Z)-octadecenoyl, 18:1(11Z)/18:1(9Z)) + 1-(11Z)-octadecenoyl,2-(11Z)-octadecenoyl-sn-glycerol 3-phosphate → 1-octadec-11-enoyl-sn-glycerol 3-phosphate + Triacylglycerol (18:1(11Z)/18:1(9Z)/18:1(11Z)) | cytosol | - | CRv4_Au5.s2.g8928.t1 | -
phospholipid: diacylglycerol acyltransferase (18:1(11Z)) | 1,2-Diacyl-sn-glycerol (1,2-di-(11Z)-octadecenoyl, 18:1(11Z)/18:1(11Z)) + 1-(11Z)-octadecenoyl,2-(11Z)-octadecenoyl-sn-glycerol 3-phosphate → 1-octadec-11-enoyl-sn-glycerol 3-phosphate + Triacylglycerol (18:1(11Z)/18:1(11Z)/18:1(11Z)) | cytosol | - | CRv4_Au5.s2.g8928.t1 | -
phospholipid: diacylglycerol acyltransferase (18:1(11Z)) | 1,2-Diacyl-sn-glycerol (1,2-di-(11Z)-octadecenoyl, 18:1(11Z)/18:1(11Z)) + 1-hexadecanoyl,2-(11Z)-octadecenoyl-sn-glycerol 3-phosphate → 1-hexadecanoyl-sn-glycerol 3-phosphate + Triacylglycerol (18:1(11Z)/18:1(11Z)/18:1(11Z)) | cytosol | - | CRv4_Au5.s2.g8928.t1 | -
glycerol-3-phosphate: acyl-coa acyltransferase (18:0) | Glycerol 3-phosphate + octadecanoyl-coa → 1-octadecanoyl-sn-glycerol 3-phosphate + CoA | cytosol | 2.3.1.15 | CRv4_Au5.s6.g12863.t1 | -
glycerol-3-phosphate: acyl-coa acyltransferase (18:1(9Z)) | Glycerol 3-phosphate + (9Z)-octadecenoyl-coa → 1-octadec-9-enoyl-sn-glycerol 3-phosphate + CoA | cytosol | - | CRv4_Au5.s6.g12863.t1 | -
glycerol-3-phosphate: acyl-coa acyltransferase (18:1(11Z)) | Glycerol 3-phosphate + (11Z)-octadecenoyl-coa → 1-octadec-11-enoyl-sn-glycerol 3-phosphate + CoA | cytosol | 2.3.1.15 | CRv4_Au5.s6.g12863.t1 | -
diacylglycerol kinase (16:0/18:1(11Z)) | 1,2-Diacyl-sn-glycerol (1-hexadecanoyl,2-(11Z)-octadecenoyl, 16:0/18:1(11Z)) + ATP → ADP + H+ + 1-hexadecanoyl,2-(11Z)-octadecenoyl-sn-glycerol 3-phosphate | cytosol | - | CRv4_Au5.s7.g13684.t1 | -
phospholipid: diacylglycerol acyltransferase (18:1(11Z)) | 1,2-Diacyl-sn-glycerol (1-hexadecanoyl,2-(11Z)-octadecenoyl, 16:0/18:1(11Z)) + 1-hexadecanoyl,2-(11Z)-octadecenoyl-sn-glycerol 3-phosphate → 1-hexadecanoyl-sn-glycerol 3-phosphate + Triacylglycerol (16:0/18:1(11Z)/18:1(11Z)) | cytosol | - | CRv4_Au5.s2.g8928.t1 | -
oleate desaturase (18:0/18:2(9Z,12Z)) | 2 NADH + O2 + phosphatidylethanolamine (18:0/18:1(9Z)) → 2 H2O + 2 NAD+ + phosphatidylethanolamine (18:0/18:2(9Z,12Z)) | cytosol | - | CRv4_Au5.s13.g4859.t1 or CRv4_Au5.s13.g4871.t1 or CRv4_Au5.s17.g7267.t1 | -
delta5 desaturase (18:0/18:3(5Z,9Z,12Z)) | 2 NADH + O2 + phosphatidylethanolamine (18:0/18:2(9Z,12Z)) → 2 H2O + 2 NAD+ + phosphatidylethanolamine (18:0/18:3(5Z,9Z,12Z)) | cytosol | - | CRv4_Au5.s10.g712.t1 or CRv4_Au5.s13.g4871.t1 or CRv4_Au5.s17.g7267.t1 | -
linoleate desaturase (18:0/18:4(5Z,9Z,12Z,15Z)) | 2 NADH + O2 + phosphatidylethanolamine (18:0/18:3(5Z,9Z,12Z)) → 2 H2O + 2 NAD+ + phosphatidylethanolamine (18:0/18:4(5Z,9Z,12Z,15Z)) | cytosol | - | CRv4_Au5.s1.g1717.t1 or CRv4_Au5.s1.g1718.t1 or CRv4_Au5.s1.g1719.t1 or CRv4_Au5.s13.g4871.t1 or CRv4_Au5.s17.g7267.t1 | -
oleate desaturase (18:1(11Z)/18:2(9Z,12Z)) (PE) | 2 NADH + O2 + phosphatidylethanolamine (18:1(11Z)/18:1(9Z)) → 2 H2O + 2 NAD+ + phosphatidylethanolamine (18:1(11Z)/18:2(9Z,12Z)) | cytosol | - | CRv4_Au5.s13.g4859.t1 or CRv4_Au5.s13.g4871.t1 or CRv4_Au5.s17.g7267.t1 | -
delta5 desaturase (18:1(11Z)/18:3(5Z,9Z,12Z)) (PE) | 2 NADH + O2 + phosphatidylethanolamine (18:1(11Z)/18:2(9Z,12Z)) → 2 H2O + 2 NAD+ + phosphatidylethanolamine (18:1(11Z)/18:3(5Z,9Z,12Z)) | cytosol | - | CRv4_Au5.s10.g712.t1 or CRv4_Au5.s13.g4871.t1 or CRv4_Au5.s17.g7267.t1 | -
linoleate desaturase (18:1(11Z)/18:4(5Z,9Z,12Z,15Z)) (PE) | 2 NADH + O2 + phosphatidylethanolamine (18:1(11Z)/18:3(5Z,9Z,12Z)) → 2 H2O + 2 NAD+ + phosphatidylethanolamine (18:1(11Z)/18:4(5Z,9Z,12Z,15Z)) | cytosol | - | CRv4_Au5.s1.g1717.t1 or CRv4_Au5.s1.g1718.t1 or CRv4_Au5.s1.g1719.t1 or CRv4_Au5.s13.g4871.t1 or CRv4_Au5.s17.g7267.t1 | -
oleate desaturase (18:1(9Z)/18:2(9Z,12Z)) (PE) | 2 NADH + O2 + phosphatidylethanolamine (18:1(9Z)/18:1(9Z)) → 2 H2O + 2 NAD+ + phosphatidylethanolamine (18:1(9Z)/18:2(9Z,12Z)) | cytosol | - | CRv4_Au5.s13.g4859.t1 or CRv4_Au5.s13.g4871.t1 or CRv4_Au5.s17.g7267.t1 | -
delta5 desaturase (18:1(9Z)/18:3(5Z,9Z,12Z)) (PE) | 2 NADH + O2 + phosphatidylethanolamine (18:1(9Z)/18:2(9Z,12Z)) → 2 H2O + 2 NAD+ + phosphatidylethanolamine (18:1(9Z)/18:3(5Z,9Z,12Z)) | cytosol | - | CRv4_Au5.s10.g712.t1 or CRv4_Au5.s13.g4871.t1 or CRv4_Au5.s17.g7267.t1 | -
linoleate desaturase (18:1(9Z)/18:4(5Z,9Z,12Z,15Z)) (PE) | 2 NADH + O2 + phosphatidylethanolamine (18:1(9Z)/18:3(5Z,9Z,12Z)) → 2 H2O + 2 NAD+ + phosphatidylethanolamine (18:1(9Z)/18:4(5Z,9Z,12Z,15Z)) | cytosol | - | CRv4_Au5.s1.g1717.t1 or CRv4_Au5.s1.g1718.t1 or CRv4_Au5.s1.g1719.t1 or CRv4_Au5.s13.g4871.t1 or CRv4_Au5.s17.g7267.t1 | -
oleate desaturase (18:2(9Z,12Z)/18:3(5Z,9Z,12Z)) (PE) | 2 NADH + O2 + phosphatidylethanolamine (18:1(9Z)/18:3(5Z,9Z,12Z)) → 2 H2O + 2 NAD+ + phosphatidylethanolamine (18:2(9Z,12Z)/18:3(5Z,9Z,12Z)) | cytosol | - | CRv4_Au5.s13.g4859.t1 or CRv4_Au5.s13.g4871.t1 or CRv4_Au5.s17.g7267.t1 | -
sulfolipid 2'-O-acyltransferase (2'-18:3(5,9,12,15)/18:1(11Z)/16:0) | coniferonyl-coa + Sulfoquinovosyldiacylglycerol (1-(11Z)-octadecenoyl,2-hexadecanoyl, 18:1(11Z)/16:0) → 2'-O-all-cis-5,9,12,15-octadecatetraenoyl-sulfoquinovosyldiacylglycerol (2'-18:4(5,9,12,15)/18:1(11Z)/16:0) + CoA | cytosol | - | - | -
sulfolipid 2'-O-acyltransferase (2'-18:4(5,9,12,15)/18:1(9Z)/16:0) | coniferonyl-coa + Sulfoquinovosyldiacylglycerol (1-(9Z)-octadecenoyl,2-hexadecanoyl, 18:1(9Z)/16:0) → 2'-O-all-cis-5,9,12,15-octadecatetraenoyl-sulfoquinovosyldiacylglycerol (2'-18:4(5,9,12,15)/18:1(9Z)/16:0) + CoA | cytosol | - | - | -
oleate desaturase (2'-18:4(5Z,9Z,12Z,15Z)/18:2(9Z,12Z)/16:0) | 2'-O-all-cis-5,9,12,15-octadecatetraenoyl-sulfoquinovosyldiacylglycerol (2'-18:4(5,9,12,15)/18:1(9Z)/16:0) + 2 NADH + O2 → 2'-O-all-cis-5,9,12,15-octadecatetraenoyl-sulfoquinovosyldiacylglycerol (2'-18:4(5,9,12,15)/18:2(9Z,12Z)/16:0) + 2 H2O + 2 NAD+ | cytosol | - | CRv4_Au5.s13.g4859.t1 or CRv4_Au5.s13.g4871.t1 or CRv4_Au5.s17.g7267.t1 | -
linoleate desaturase (2'-18:4(5Z,9Z,12Z,15Z)/18:3(9Z,12Z,15Z)/16:0) | 2'-O-all-cis-5,9,12,15-octadecatetraenoyl-sulfoquinovosyldiacylglycerol (2'-18:4(5,9,12,15)/18:2(9Z,12Z)/16:0) + 2 NADH + O2 → 2'-O-all-cis-5,9,12,15-octadecatetraenoyl-sulfoquinovosyldiacylglycerol (2'-18:4(5,9,12,15)/18:3(9Z,12Z,15Z)/16:0) + 2 H2O + 2 NAD+ | cytosol | - | CRv4_Au5.s1.g1717.t1 or CRv4_Au5.s1.g1718.t1 or CRv4_Au5.s1.g1719.t1 or CRv4_Au5.s13.g4871.t1 or CRv4_Au5.s17.g7267.t1 | -
sulfolipid 2'-O-acyltransferase (2'-18:3(5,9,12)/18:1(11Z)/16:0) | pinolenyl-coa + Sulfoquinovosyldiacylglycerol (1-(11Z)-octadecenoyl,2-hexadecanoyl, 18:1(11Z)/16:0) → 2'-O-all-cis-5,9,12-octadecatrienoyl-sulfoquinovosyldiacylglycerol (2'-18:3(5,9,12)/18:1(11Z)/16:0) + CoA | cytosol | - | - | -
sulfolipid 2'-O-acyltransferase (2'-18:3(5,9,12)/18:1(9Z)/16:0) | pinolenyl-coa + Sulfoquinovosyldiacylglycerol (1-(9Z)-octadecenoyl,2-hexadecanoyl, 18:1(9Z)/16:0) → 2'-O-all-cis-5,9,12-octadecatrienoyl-sulfoquinovosyldiacylglycerol (2'-18:3(5,9,12)/18:1(9Z)/16:0) + CoA | cytosol | - | - | -
oleate desaturase (2'-18:3(5Z,9Z,12Z)/18:2(9Z,12Z)/16:0) | 2'-O-all-cis-5,9,12-octadecatrienoyl-sulfoquinovosyldiacylglycerol (2'-18:3(5,9,12)/18:1(9Z)/16:0) + 2 NADH + O2 → 2'-O-all-cis-5,9,12-octadecatrienoyl-sulfoquinovosyldiacylglycerol (2'-18:3(5,9,12)/18:2(9Z,12Z)/16:0) + 2 H2O + 2 NAD+ | cytosol | - | CRv4_Au5.s13.g4859.t1 or CRv4_Au5.s13.g4871.t1 or CRv4_Au5.s17.g7267.t1 | -
linoleate desaturase (2'-18:3(5Z,9Z,12Z)/18:3(9Z,12Z,15Z)/16:0) | 2'-O-all-cis-5,9,12-octadecatrienoyl-sulfoquinovosyldiacylglycerol (2'-18:3(5,9,12)/18:2(9Z,12Z)/16:0) + 2 NADH + O2 → 2'-O-all-cis-5,9,12-octadecatrienoyl-sulfoquinovosyldiacylglycerol (2'-18:3(5,9,12)/18:3(9Z,12Z,15Z)/16:0) + 2 H2O + 2 NAD+ | cytosol | - | CRv4_Au5.s1.g1717.t1 or CRv4_Au5.s1.g1718.t1 or CRv4_Au5.s1.g1719.t1 or CRv4_Au5.s13.g4871.t1 or CRv4_Au5.s17.g7267.t1 | -
UDP-sulfoquinovose synthase | HSO3- + UDP-glucose → H2O + UDP-6-sulfoquinovose | chloroplast | 3.13.1.1 | CRv4_Au5.s16.g6190.t1 | -

Subsystem: Glycerolipid metabolism